Lactobacillus rhamnosus strain Lr053 (Tjmoutinho/Lactobacillus): Sphingolipid metabolism
Organism: Lacticaseibacillus rhamnosus
4 reactions and 5 genes.
The model file names no subsystems; reactions are grouped by the subsystem or pathway that their identifiers have in BiGG, VMH, KEGG or MetaCyc, so a group may be only a fragment of its pathway.

reaction | equation | compartment | EC | gene rule | PMID
beta-D-Galactosyl-1,4-beta-D-glucosylceramide galactohydrolase | H2O + LacCer ⇌ Galactose + Glucocerebroside | cytosol | 3.2.1.23 | 47715__SBML_DOT`SBML_DOT__peg_._684 | -
beta-D-Galactosyl-1,4-beta-D-glucosylceramide galactohydrolase | H2O + LacCer ⇌ beta D-Galactose + Glucocerebroside | cytosol | 3.2.1.23 | 47715__SBML_DOT`SBML_DOT__peg_._684 | -
Sphingomyelin cholinephosphohydrolase | H2O + Sphingomyelin ⇌ H+ + Ceramide + Phosphocholine | cytosol | 3.1.4.12 | 47715__SBML_DOT`SBML_DOT__peg_._2440 or 47715__SBML_DOT`SBML_DOT__peg_._3708 | -
Acylneuraminyl hydrolase | Neu5Ac + Cerebroside ⇌ H2O + GM4 | cytosol | 3.2.1.18 | 47715__SBML_DOT`SBML_DOT__peg_._2588 or 47715__SBML_DOT`SBML_DOT__peg_._2638 | -

Genes: 47715__SBML_DOT`SBML_DOT__peg_._684, 47715__SBML_DOT`SBML_DOT__peg_._2440, 47715__SBML_DOT`SBML_DOT__peg_._3708, 47715__SBML_DOT`SBML_DOT__peg_._2588, 47715__SBML_DOT`SBML_DOT__peg_._2638